Metabolic pathways - Castor canadensis (American beaver) (part 3 of 15)
KEGG pathway ccan01100
Organism: Castor canadensis (American beaver) (Eukaryotes > Animals > Mammals > Rodents)
The steps and any description are KEGG's general ones. This genome's genes are matched to them by orthology.

## Gluconeogenesis, oxaloacetate => fructose-6P (module M00003, complete in this genome)
3. 2-Phospho-D-glycerate <=> 3-Phospho-D-glycerate. Reaction R01518 (Pgam2, Pgam1, Bpgm), as in step 8 of module M00001.
4. 3-Phospho-D-glycerate <=> 3-Phospho-D-glyceroyl phosphate. Reaction R01512 (109690985, 109690989, 109690990), as in step 7 of module M00001.
5. 3-Phospho-D-glyceroyl phosphate <=> D-Glyceraldehyde 3-phosphate. Reaction R01061 (Gapdh, Gapdhs), as in step 6 of module M00001.
6. D-Glyceraldehyde 3-phosphate <=> Glycerone phosphate. Reaction R01015 (Tpi1), as in step 5 of module M00001.
7. Glycerone phosphate + D-Glyceraldehyde 3-phosphate <=> D-Fructose 1,6-bisphosphate. Reaction R01068 (Aldoa, Aldoc, Aldob), as in step 4 of module M00001.
8. D-Fructose 1,6-bisphosphate <=> D-Fructose 6-phosphate. D-Fructose 1,6-bisphosphate + H2O <=> D-Fructose 6-phosphate + Orthophosphate (R00762, EC 3.1.3.11). Catalysed by fructose-1,6-bisphosphatase I: Fbp1 (109683414), Fbp2 (109683422).

## Glucuronate pathway (uronate pathway) (module M00014, complete in this genome)
1. UDP-glucose <=> UDP-glucuronate. UDP-glucose + H2O + 2 NAD+ <=> UDP-glucuronate + 2 NADH + 2 H+ (R00286, EC 1.1.1.22). Catalysed by UDPglucose 6-dehydrogenase: Ugdh (109684546).
2. UDP-glucuronate <=> beta-D-Glucuronoside. UDP-glucuronate + ROH <=> UDP + beta-D-Glucuronoside (R01383, EC 2.4.1.17). Catalysed by glucuronosyltransferase: 109674726, 109674816, 109695972, 109702104, 109702983, 109703160, 109703165.
3. beta-D-Glucuronoside <=> D-Glucuronate. H2O + beta-D-Glucuronoside <=> D-Glucuronate + Alcohol (R01478, EC 3.2.1.31). Catalysed by beta-glucuronidase: Gusb (109688981); klotho: Kl (109681858).
4. D-Glucuronate <=> L-Gulonate. L-Gulonate + NADP+ <=> D-Glucuronate + NADPH + H+ (R01481, EC 1.1.1.2). Catalysed by alcohol dehydrogenase (NADP+): Akr1a1 (109698640).
5. L-Gulonate <=> 3-Dehydro-L-gulonate. L-Gulonate + NAD+ <=> 3-Dehydro-L-gulonate + NADH + H+ (R02640, EC 1.1.1.45). Catalysed by L-gulonate 3-dehydrogenase: Cryl1 (109695277).
6. 3-Dehydro-L-gulonate <=> L-Xylulose. 3-Dehydro-L-gulonate <=> L-Xylulose + CO2 (R01905, EC 4.1.1.34). Catalysed by dehydro-L-gulonate decarboxylase: Bkgd (109679296).
7. L-Xylulose <=> Xylitol. Xylitol + NADP+ <=> L-Xylulose + NADPH + H+ (R01904, EC 1.1.1.10). Catalysed by L-xylulose reductase: Dcxr (109702840).
8. Xylitol <=> D-Xylulose. Xylitol + NAD+ <=> D-Xylulose + NADH + H+ (R01896, EC 1.1.1.14). Catalysed by L-iditol 2-dehydrogenase: Sord (109692710).
9. D-Xylulose <=> D-Xylulose 5-phosphate. ATP + D-Xylulose <=> ADP + D-Xylulose 5-phosphate (R01639, EC 2.7.1.17). Catalysed by xylulokinase: 109684620, Xylb (109695735).

## N-glycan biosynthesis, complex type (module M00075, complete in this genome)
1. (GlcNAc)3 (Man)5 (Asn)1 <=> (GlcNAc)3 (Man)3 (Asn)1. G00013 + 2 H2O <=> G00014 + 2 alpha-D-Mannose (R05984, EC 3.2.1.114). Catalysed by alpha-mannosidase II: Man2a2 (109695085), Man2a1 (109699084).
2. (GlcNAc)3 (Man)3 (Asn)1 <=> (GlcNAc)4 (Man)3 (Asn)1. UDP-N-acetyl-D-glucosamine + G00014 <=> UDP + G00015 (R05985, EC 2.4.1.143). Catalysed by alpha-1,6-mannosyl-glycoprotein beta-1,2-N-acetylglucosaminyltransferase: Mgat2 (109693265).
3. (GlcNAc)4 (Man)3 (Asn)1 <=> (GlcNAc)5 (Man)3 (Asn)1. UDP-N-acetyl-D-glucosamine + G00015 <=> UDP + G00019 (R05986, EC 2.4.1.144). Catalysed by beta-1,4-mannosyl-glycoprotein beta-1,4-N-acetylglucosaminyltransferase: Mgat3 (109692650).
4. From the product of step 2: (GlcNAc)4 (Man)3 (Asn)1 <=> (GlcNAc)5 (Man)3 (Asn)1. UDP-N-acetyl-D-glucosamine + G00015 <=> UDP + G00020 (R05987, EC 2.4.1.145). Catalysed by alpha-1,3-mannosylglycoprotein beta-1,4-N-acetylglucosaminyltransferase A/B: Mgat4b (109686735), Mgat4d (109691477), Mgat4a (109696230).
5. (GlcNAc)5 (Man)3 (Asn)1 <=> (GlcNAc)6 (Man)3 (Asn)1. UDP-N-acetyl-D-glucosamine + G00020 <=> UDP + G00021 (R05991, EC 2.4.1.155). Catalysed by alpha-1,3(6)-mannosylglycoprotein beta-1,6-N-acetyl-glucosaminyltransferase: 109689552, Mgat5 (109689553); mannosyl alpha-1,6-glycoprotein beta-1,6-N-acetyl-glucosaminyltransferase, isozyme B: Mgat5b (109685591).
6. (GlcNAc)6 (Man)3 (Asn)1 <=> (GlcNAc)7 (Man)3 (Asn)1. UDP-N-acetyl-D-glucosamine + G00021 <=> UDP + G00022 (R05992, EC 2.4.1.201). Catalysed by alpha-1,3-mannosylglycoprotein beta-1,4-N-acetylglucosaminyltransferase C: Mgat4c (109700961).
7. From the product of step 2: (GlcNAc)4 (Man)3 (Asn)1 <=> Core fucose. GDP-L-fucose + G00015 <=> GDP + Core fucose (R05988, EC 2.4.1.68). Catalysed by glycoprotein 6-alpha-L-fucosyltransferase: Fut8 (109682255).
8. Core fucose <=> (Gal)2 (GlcNAc)4 (LFuc)1 (Man)3 (Asn)1. 2 UDP-D-galactose + Core fucose <=> 2 UDP + G00017 (R05989, EC 2.4.1.38). Catalysed by beta-1,4-galactosyltransferase 1: B4galt1 (109681413); beta-1,4-galactosyltransferase 2: B4galt2 (109695495); beta-1,4-galactosyltransferase 3: 109689965, B4galt3 (109693205).
9. (Gal)2 (GlcNAc)4 (LFuc)1 (Man)3 (Asn)1 <=> DS 3. 2 CMP-N-acetylneuraminate + G00017 <=> 2 CMP + DS 3 (R05990, EC 2.4.3.1). Catalysed by beta-galactoside alpha-2,6-sialyltransferase (sialyltransferase 1): St6gal1 (109691378).

## Adenine ribonucleotide degradation, AMP => Urate (module M00958, complete in this genome)
1. AMP <=> IMP. AMP + H2O <=> IMP + Ammonia (R00181, EC 3.5.4.6). Catalysed by AMP deaminase: Ampd2 (109688835), Ampd3 (109690128), Ampd1 (109696059).
2. IMP <=> Inosine. IMP + H2O <=> Inosine + Orthophosphate (R01126, EC 3.1.3.5). Catalysed by 5'-nucleotidase: Nt5c (109687592), Nt5c2 (109687874), 109690434, 109690435, Nt5dc4 (109696879), Nt5c1a (109697318), Nt5m (109698420), Nt5c1b (109701136), 109701281; 5'-nucleotidase: Nt5e (109699907).
3. From the substrate of step 1: AMP <=> Adenosine. AMP + H2O <=> Adenosine + Orthophosphate (R00183, EC 3.1.3.5). Catalysed by 5'-nucleotidase: Nt5c, Nt5c2, 109690434, 109690435, Nt5dc4, Nt5c1a, Nt5m, Nt5c1b, 109701281; 5'-nucleotidase: Nt5e.
4. Adenosine <=> Inosine. Adenosine + H2O <=> Inosine + Ammonia (R01560, EC 3.5.4.4). Catalysed by adenosine deaminase: Ada (109679706); purine-nucleoside/S-methyl-5'-thioadenosine phosphorylase / adenosine deaminase: Lacc1; adenosine deaminase CECR1: 109680016, Ada2 (109680017).
5. Inosine <=> Hypoxanthine. Inosine + Orthophosphate <=> Hypoxanthine + alpha-D-Ribose 1-phosphate (R01863, EC 2.4.2.1). Catalysed by purine-nucleoside phosphorylase: Pnp (109692125); purine-nucleoside/S-methyl-5'-thioadenosine phosphorylase / adenosine deaminase: Lacc1.
6. Hypoxanthine <=> Xanthine. Hypoxanthine + NAD+ + H2O <=> Xanthine + NADH + H+ (R01768, EC 1.17.1.4). Catalysed by xanthine dehydrogenase/oxidase: Xdh (109701710). Alternatively: Hypoxanthine + Oxygen + H2O <=> Xanthine + Hydrogen peroxide (R01769, EC 1.17.3.2). Catalysed by xanthine dehydrogenase/oxidase: Xdh.
7. Xanthine <=> Urate. Xanthine + NAD+ + H2O <=> Urate + NADH + H+ (R02103, EC 1.17.1.4). Catalysed by xanthine dehydrogenase/oxidase: Xdh. Alternatively: Xanthine + H2O + Oxygen <=> Urate + Hydrogen peroxide (R02107, EC 1.17.3.2). Catalysed by xanthine dehydrogenase/oxidase: Xdh.

## Deoxyribonucleotide biosynthesis, ADP/GDP/CDP/UDP => dATP/dGTP/dCTP/dUTP (module M00053, complete in this genome)
1. ADP <=> dADP. dADP + Thioredoxin disulfide + H2O <=> Thioredoxin + ADP (R02017, EC 1.17.4.1). Catalysed by ribonucleoside-diphosphate reductase subunit M1: Rrm1 (109681933); ribonucleoside-diphosphate reductase subunit M2: Rrm2b (109695860), Rrm2 (109695921).
2. dADP <=> dATP. ATP + dADP <=> ADP + dATP (R01137, EC 2.7.4.6). Catalysed by nucleoside-diphosphate kinase: Nme3 (109690181), 109694172, Nme1 (109694173), Nme4 (109694362), Nme6 (109699007); adenylate/nucleoside-diphosphate kinase: Ak9 (109694755).
3. New starting compound: GDP <=> dGDP. dGDP + Thioredoxin disulfide + H2O <=> GDP + Thioredoxin (R02019, EC 1.17.4.1). Catalysed by ribonucleoside-diphosphate reductase subunit M1: Rrm1; ribonucleoside-diphosphate reductase subunit M2: Rrm2b, Rrm2.
4. dGDP <=> dGTP. ATP + dGDP <=> ADP + dGTP (R01857, EC 2.7.4.6). Catalysed by nucleoside-diphosphate kinase: Nme3, 109694172, Nme1, Nme4, Nme6; adenylate/nucleoside-diphosphate kinase: Ak9.
5. New starting compound: CDP <=> dCDP. dCDP + Thioredoxin disulfide + H2O <=> Thioredoxin + CDP (R02024, EC 1.17.4.1). Catalysed by ribonucleoside-diphosphate reductase subunit M1: Rrm1; ribonucleoside-diphosphate reductase subunit M2: Rrm2b, Rrm2.
6. dCDP <=> dCTP. ATP + dCDP <=> ADP + dCTP (R02326, EC 2.7.4.6). Catalysed by nucleoside-diphosphate kinase: Nme3, 109694172, Nme1, Nme4, Nme6; adenylate/nucleoside-diphosphate kinase: Ak9.
7. New starting compound: UDP <=> dUDP. dUDP + Thioredoxin disulfide + H2O <=> Thioredoxin + UDP (R02018, EC 1.17.4.1). Catalysed by ribonucleoside-diphosphate reductase subunit M1: Rrm1; ribonucleoside-diphosphate reductase subunit M2: Rrm2b, Rrm2.
8. dUDP <=> dUTP. ATP + dUDP <=> ADP + dUTP (R02331, EC 2.7.4.6). Catalysed by nucleoside-diphosphate kinase: Nme3, 109694172, Nme1, Nme4, Nme6; adenylate/nucleoside-diphosphate kinase: Ak9.

## Heparan sulfate degradation (module M00078, complete in this genome)
1. Heparan sulfate <=> (GlcA)2 (GlcN)1 (GlcNAc)1 (LIdoA)1 (S)4. Heparan sulfate + H2O <=> Heparan sulfate + G13034 (R07811, EC 3.2.1.166, 3.2.1.-). Catalysed by heparanase: Hpse (109683307); heparanase 2: Hpse2 (109699884).
2. (GlcA)2 (GlcN)1 (GlcNAc)1 (LIdoA)1 (S)4 <=> (GlcA)2 (GlcN)1 (GlcNAc)1 (LIdoA)1 (S)3. G13034 + H2O <=> G13035 + Sulfate (R07812, EC 3.1.6.13). Catalysed by iduronate 2-sulfatase: Ids (109695031).
3. (GlcA)2 (GlcN)1 (GlcNAc)1 (LIdoA)1 (S)3 <=> (GlcA)2 (GlcN)1 (GlcNAc)1 (S)3. G13035 + H2O <=> G13036 + L-Iduronic acid (R07813, EC 3.2.1.76). Catalysed by L-iduronidase: Idua (109698229).
4. (GlcA)2 (GlcN)1 (GlcNAc)1 (S)3 <=> (GlcA)2 (GlcN)1 (GlcNAc)1 (S)2. G13036 + H2O <=> G13037 + Sulfate (R07814, EC 3.10.1.1). Catalysed by N-sulfoglucosamine sulfohydrolase: Sgsh (109689941).
5. (GlcA)2 (GlcN)1 (GlcNAc)1 (S)2 <=> (GlcA)2 (GlcNAc)2 (S)2. Acetyl-CoA + G13037 <=> CoA + G13038 (R07815, EC 2.3.1.78). Catalysed by heparan-alpha-glucosaminide N-acetyltransferase: Hgsnat (109690641), 109690642.
6. (GlcA)2 (GlcNAc)2 (S)2 <=> (GlcA)2 (GlcNAc)1 (S)2. G13038 + H2O <=> G13039 + N-Acetyl-D-glucosamine (R07816, EC 3.2.1.50). Catalysed by alpha-N-acetylglucosaminidase: Naglu (109687328).
7. (GlcA)2 (GlcNAc)1 (S)2 <=> (GlcA)2 (GlcNAc)1 (S)1. Reaction R07817. No gene is listed for this step.
8. (GlcA)2 (GlcNAc)1 (S)1 <=> (GlcA)1 (GlcNAc)1 (S)1. G13040 + H2O <=> G09660 + D-Glucuronate (R07818, EC 3.2.1.31). Catalysed by beta-glucuronidase: Gusb.
9. (GlcA)1 (GlcNAc)1 (S)1 <=> (GlcA)1 (GlcNAc)1. G09660 + H2O <=> G02632 + Sulfate (R07819, EC 3.1.6.14). Catalysed by N-acetylglucosamine-6-sulfatase: 109682634, Gns (109689473).

## beta-Oxidation, peroxisome, VLCFA (module M00861, complete in this genome)
1. (6Z,9Z,12Z,15Z,18Z,21Z)-Tetracosahexaenoyl-CoA => (2E,6Z,9Z,12Z,15Z,18Z,21Z)-Tetracosaheptaenoyl-CoA. (6Z,9Z,12Z,15Z,18Z,21Z)-Tetracosahexaenoyl-CoA + Oxygen <=> (2E,6Z,9Z,12Z,15Z,18Z,21Z)-Tetracosaheptaenoyl-CoA + Hydrogen peroxide (R07934, EC 1.3.3.6). Catalysed by acyl-CoA oxidase: Acox1, Acox3.
2. (2E,6Z,9Z,12Z,15Z,18Z,21Z)-Tetracosaheptaenoyl-CoA => (3R,6Z,9Z,12Z,15Z,18Z,21Z)-3-Hydroxytetracosahexaenoyl-CoA. (3R,6Z,9Z,12Z,15Z,18Z,21Z)-3-Hydroxytetracosahexaenoyl-CoA <=> (2E,6Z,9Z,12Z,15Z,18Z,21Z)-Tetracosaheptaenoyl-CoA + H2O (R07935, EC 4.2.1.119). Catalysed by (3R)-3-hydroxyacyl-CoA dehydrogenase / 3a,7a,12a-trihydroxy-5b-cholest-24-enoyl-CoA hydratase / enoyl-CoA hydratase 2: Hsd17b4 (109674145).
3. (3R,6Z,9Z,12Z,15Z,18Z,21Z)-3-Hydroxytetracosahexaenoyl-CoA => (6Z,9Z,12Z,15Z,18Z,21Z)-3-Oxotetracosahexaenoyl-CoA. (3R,6Z,9Z,12Z,15Z,18Z,21Z)-3-Hydroxytetracosahexaenoyl-CoA + NAD+ <=> (6Z,9Z,12Z,15Z,18Z,21Z)-3-Oxotetracosahexaenoyl-CoA + NADH + H+ (R07936, EC 1.1.1.-). Catalysed by (3R)-3-hydroxyacyl-CoA dehydrogenase / 3a,7a,12a-trihydroxy-5b-cholest-24-enoyl-CoA hydratase / enoyl-CoA hydratase 2: Hsd17b4.
4. (6Z,9Z,12Z,15Z,18Z,21Z)-3-Oxotetracosahexaenoyl-CoA => (4Z,7Z,10Z,13Z,16Z,19Z)-Docosahexaenoyl-CoA. (4Z,7Z,10Z,13Z,16Z,19Z)-Docosahexaenoyl-CoA + Acetyl-CoA <=> CoA + (6Z,9Z,12Z,15Z,18Z,21Z)-3-Oxotetracosahexaenoyl-CoA (R07937, EC 2.3.1.16, 2.3.1.176). Catalysed by acetyl-CoA acyltransferase 1: Acaa1, 109695737; sterol carrier protein 2: Scp2 (109693360).
5. New starting compound: (6Z,9Z,12Z,15Z,18Z)-Tetracosapentaenoyl-CoA => (2E,6Z,9Z,12Z,15Z,18Z)-Tetracosahexaenoyl-CoA. (6Z,9Z,12Z,15Z,18Z)-Tetracosapentaenoyl-CoA + Oxygen <=> (2E,6Z,9Z,12Z,15Z,18Z)-Tetracosahexaenoyl-CoA + Hydrogen peroxide (R07950, EC 1.3.3.6). Catalysed by acyl-CoA oxidase: Acox1, Acox3.
6. (2E,6Z,9Z,12Z,15Z,18Z)-Tetracosahexaenoyl-CoA => (3R,6Z,9Z,12Z,15Z,18Z)-3-Hydroxytetracosapentaenoyl-CoA. (3R,6Z,9Z,12Z,15Z,18Z)-3-Hydroxytetracosapentaenoyl-CoA <=> (2E,6Z,9Z,12Z,15Z,18Z)-Tetracosahexaenoyl-CoA + H2O (R07951, EC 4.2.1.119). Catalysed by (3R)-3-hydroxyacyl-CoA dehydrogenase / 3a,7a,12a-trihydroxy-5b-cholest-24-enoyl-CoA hydratase / enoyl-CoA hydratase 2: Hsd17b4.
7. (3R,6Z,9Z,12Z,15Z,18Z)-3-Hydroxytetracosapentaenoyl-CoA => (6Z,9Z,12Z,15Z,18Z)-3-Oxotetracosapentaenoyl-CoA. (3R,6Z,9Z,12Z,15Z,18Z)-3-Hydroxytetracosapentaenoyl-CoA + NAD+ <=> (6Z,9Z,12Z,15Z,18Z)-3-Oxotetracosapentaenoyl-CoA + NADH + H+ (R07952, EC 1.1.1.-). Catalysed by (3R)-3-hydroxyacyl-CoA dehydrogenase / 3a,7a,12a-trihydroxy-5b-cholest-24-enoyl-CoA hydratase / enoyl-CoA hydratase 2: Hsd17b4.
8. (6Z,9Z,12Z,15Z,18Z)-3-Oxotetracosapentaenoyl-CoA => (4Z,7Z,10Z,13Z,16Z)-Docosapentaenoyl-CoA. (4Z,7Z,10Z,13Z,16Z)-Docosapentaenoyl-CoA + Acetyl-CoA <=> CoA + (6Z,9Z,12Z,15Z,18Z)-3-Oxotetracosapentaenoyl-CoA (R07953, EC 2.3.1.16, 2.3.1.176). Catalysed by acetyl-CoA acyltransferase 1: Acaa1, 109695737; sterol carrier protein 2: Scp2.

## Heme biosynthesis, animals and fungi, glycine => heme (module M00868, complete in this genome)
1. Glycine <=> 5-Aminolevulinate. Succinyl-CoA + Glycine <=> 5-Aminolevulinate + CoA + CO2 (R00830, EC 2.3.1.37). Catalysed by 5-aminolevulinate synthase: Alas1 (109685357), Alas2 (109700225).
2. 5-Aminolevulinate <=> Porphobilinogen. 2 5-Aminolevulinate <=> Porphobilinogen + 2 H2O (R00036, EC 4.2.1.24). Catalysed by porphobilinogen synthase: Alad (109684093).
3. Porphobilinogen <=> Hydroxymethylbilane. 4 Porphobilinogen + H2O <=> Hydroxymethylbilane + 4 Ammonia (R00084, EC 2.5.1.61). Catalysed by hydroxymethylbilane synthase: Hmbs (109693345).
4. Hydroxymethylbilane <=> Uroporphyrinogen III. Hydroxymethylbilane <=> Uroporphyrinogen III + H2O (R03165, EC 4.2.1.75). Catalysed by uroporphyrinogen-III synthase: Uros (109696332).
5. Uroporphyrinogen III <=> Coproporphyrinogen III. Uroporphyrinogen III <=> Coproporphyrinogen III + 4 CO2 (R03197, EC 4.1.1.37). Catalysed by uroporphyrinogen decarboxylase: Urod (109698892).
6. Coproporphyrinogen III <=> Protoporphyrinogen IX. Coproporphyrinogen III + Oxygen <=> Protoporphyrinogen IX + 2 CO2 + 2 H2O (R03220, EC 1.3.3.3). Catalysed by coproporphyrinogen III oxidase: Cpox (109698522).
7. Protoporphyrinogen IX <=> Protoporphyrin. Protoporphyrinogen IX + 3 Oxygen <=> Protoporphyrin + 3 Hydrogen peroxide (R03222, EC 1.3.3.4). Catalysed by protoporphyrinogen/coproporphyrinogen III oxidase: Ppox (109693204).
8. Protoporphyrin <=> Heme. Protoporphyrin + Fe2+ <=> Heme + 2 H+ (R00310, EC 4.98.1.1). Catalysed by protoporphyrin/coproporphyrin ferrochelatase: Fech (109690903).

## beta-Oxidation, peroxisome, tri/dihydroxycholestanoyl-CoA => choloyl/chenodeoxycholoyl-CoA (module M00862, complete in this genome)
1. (25S)-3alpha,7alpha,12alpha-Trihydroxy-5beta-cholestan-26-oyl-CoA <=> (24E)-3alpha,7alpha,12alpha-Trihydroxy-5beta-cholest-24-enoyl-CoA. (25S)-3alpha,7alpha,12alpha-Trihydroxy-5beta-cholestan-26-oyl-CoA + Acceptor <=> (24E)-3alpha,7alpha,12alpha-Trihydroxy-5beta-cholest-24-enoyl-CoA + Reduced acceptor (R08735, EC 1.17.99.3). Catalysed by 3alpha,7alpha,12alpha-trihydroxy-5beta-cholestanoyl-CoA 24-hydroxylase: Acox2 (109697261).
2. (24E)-3alpha,7alpha,12alpha-Trihydroxy-5beta-cholest-24-enoyl-CoA <=> (24R,25R)-3alpha,7alpha,12alpha,24-Tetrahydroxy-5beta-cholestanoyl-CoA. (24R,25R)-3alpha,7alpha,12alpha,24-Tetrahydroxy-5beta-cholestanoyl-CoA <=> (24E)-3alpha,7alpha,12alpha-Trihydroxy-5beta-cholest-24-enoyl-CoA + H2O (R04813, EC 4.2.1.107). Catalysed by (3R)-3-hydroxyacyl-CoA dehydrogenase / 3a,7a,12a-trihydroxy-5b-cholest-24-enoyl-CoA hydratase / enoyl-CoA hydratase 2: Hsd17b4.
3. (24R,25R)-3alpha,7alpha,12alpha,24-Tetrahydroxy-5beta-cholestanoyl-CoA <=> 3alpha,7alpha,12alpha-Trihydroxy-5beta-24-oxocholestanoyl-CoA. (24R,25R)-3alpha,7alpha,12alpha,24-Tetrahydroxy-5beta-cholestanoyl-CoA + NAD+ <=> 3alpha,7alpha,12alpha-Trihydroxy-5beta-24-oxocholestanoyl-CoA + NADH + H+ (R04812, EC 1.1.1.-). Catalysed by (3R)-3-hydroxyacyl-CoA dehydrogenase / 3a,7a,12a-trihydroxy-5b-cholest-24-enoyl-CoA hydratase / enoyl-CoA hydratase 2: Hsd17b4.
4. 3alpha,7alpha,12alpha-Trihydroxy-5beta-24-oxocholestanoyl-CoA <=> Choloyl-CoA. Propanoyl-CoA + Choloyl-CoA <=> CoA + 3alpha,7alpha,12alpha-Trihydroxy-5beta-24-oxocholestanoyl-CoA (R03719, EC 2.3.1.176). Catalysed by sterol carrier protein 2: Scp2.
5. New starting compound: (25S)-3alpha,7alpha-Dihydroxy-5beta-cholestanoyl-CoA <=> (24E)-3alpha,7alpha-Dihydroxy-5beta-cholest-24-enoyl-CoA. (25S)-3alpha,7alpha-Dihydroxy-5beta-cholestanoyl-CoA + Acceptor <=> (24E)-3alpha,7alpha-Dihydroxy-5beta-cholest-24-enoyl-CoA + Reduced acceptor (R08740, EC 1.17.99.3). Catalysed by 3alpha,7alpha,12alpha-trihydroxy-5beta-cholestanoyl-CoA 24-hydroxylase: Acox2.
6. (24E)-3alpha,7alpha-Dihydroxy-5beta-cholest-24-enoyl-CoA <=> (24R,25R)-3alpha,7alpha,24-Trihydroxy-5beta-cholestanoyl-CoA. (24E)-3alpha,7alpha-Dihydroxy-5beta-cholest-24-enoyl-CoA + H2O <=> (24R,25R)-3alpha,7alpha,24-Trihydroxy-5beta-cholestanoyl-CoA (R04809, EC 4.2.1.107). Catalysed by (3R)-3-hydroxyacyl-CoA dehydrogenase / 3a,7a,12a-trihydroxy-5b-cholest-24-enoyl-CoA hydratase / enoyl-CoA hydratase 2: Hsd17b4.
7. (24R,25R)-3alpha,7alpha,24-Trihydroxy-5beta-cholestanoyl-CoA <=> 3alpha,7alpha-Dihydroxy-5beta-24-oxocholestanoyl-CoA. (24R,25R)-3alpha,7alpha,24-Trihydroxy-5beta-cholestanoyl-CoA + NAD+ <=> 3alpha,7alpha-Dihydroxy-5beta-24-oxocholestanoyl-CoA + NADH + H+ (R04810, EC 1.1.1.-). Catalysed by (3R)-3-hydroxyacyl-CoA dehydrogenase / 3a,7a,12a-trihydroxy-5b-cholest-24-enoyl-CoA hydratase / enoyl-CoA hydratase 2: Hsd17b4.
8. 3alpha,7alpha-Dihydroxy-5beta-24-oxocholestanoyl-CoA <=> Chenodeoxycholoyl-CoA. Propanoyl-CoA + Chenodeoxycholoyl-CoA <=> CoA + 3alpha,7alpha-Dihydroxy-5beta-24-oxocholestanoyl-CoA (R04811, EC 2.3.1.176). Catalysed by sterol carrier protein 2: Scp2.

## NAD biosynthesis, tryptophan => quinolinate => NAD (module M00912, complete in this genome)
1. L-Tryptophan <=> L-Formylkynurenine. L-Tryptophan + Oxygen <=> L-Formylkynurenine (R00678, EC 1.13.11.11, 1.13.11.52). Catalysed by tryptophan 2,3-dioxygenase: Tdo2 (109676101); indoleamine 2,3-dioxygenase: Ido1 (109698340), Ido2 (109698345).
2. L-Formylkynurenine <=> L-Kynurenine. L-Formylkynurenine + H2O <=> Formate + L-Kynurenine (R01959, EC 3.5.1.9). Catalysed by arylformamidase: Afmid (109683145).
3. L-Kynurenine <=> 3-Hydroxy-L-kynurenine. L-Kynurenine + Oxygen + NADPH + H+ <=> 3-Hydroxy-L-kynurenine + NADP+ + H2O (R01960, EC 1.14.13.9). Catalysed by kynurenine 3-monooxygenase: Kmo (109693430).
4. 3-Hydroxy-L-kynurenine <=> 3-Hydroxyanthranilate. 3-Hydroxy-L-kynurenine + H2O <=> 3-Hydroxyanthranilate + L-Alanine (R02668, EC 3.7.1.3). Catalysed by kynureninase: Kynu (109684403).
5. 3-Hydroxyanthranilate <=> 2-Amino-3-carboxymuconate semialdehyde. 3-Hydroxyanthranilate + Oxygen <=> 2-Amino-3-carboxymuconate semialdehyde (R02665, EC 1.13.11.6). Catalysed by 3-hydroxyanthranilate 3,4-dioxygenase: Haao (109681242).
6. 2-Amino-3-carboxymuconate semialdehyde <=> Quinolinate. Quinolinate + H2O <=> 2-Amino-3-carboxymuconate semialdehyde (R04293). Non-enzymatic.
7. Quinolinate <=> Nicotinate D-ribonucleotide. Nicotinate D-ribonucleotide + Diphosphate + CO2 <=> Quinolinate + 5-Phospho-alpha-D-ribose 1-diphosphate (R03348, EC 2.4.2.19). Catalysed by nicotinate-nucleotide pyrophosphorylase (carboxylating): Qprt (109682354).
8. Nicotinate D-ribonucleotide <=> Deamino-NAD+. ATP + Nicotinate D-ribonucleotide <=> Diphosphate + Deamino-NAD+ (R03005, EC 2.7.7.1, 2.7.7.18). Catalysed by nicotinamide mononucleotide adenylyltransferase: Nmnat2 (109690172), Nmnat3 (109696882), Nmnat1 (109699757).
9. Deamino-NAD+ <=> NAD+. ATP + Deamino-NAD+ + L-Glutamine + H2O <=> AMP + Diphosphate + NAD+ + L-Glutamate (R00257, EC 6.3.5.1). Catalysed by NAD+ synthase (glutamine-hydrolysing): Nadsyn1 (109689787).

## C19-Steroid hormone biosynthesis (androgen backdoor pathway), pregnenolone => androsterone => dihydrotestosterone (module M00977, complete in this genome)
1. Pregnenolone <=> 17alpha-Hydroxypregnenolone. Pregnenolone + [Reduced NADPH---hemoprotein reductase] + Oxygen <=> 17alpha-Hydroxypregnenolone + [Oxidized NADPH---hemoprotein reductase] + H2O (R03783, EC 1.14.14.19). Catalysed by steroid 17alpha-monooxygenase / 17alpha-hydroxyprogesterone deacetylase: Cyp17a1 (109691327).
2. 17alpha-Hydroxypregnenolone <=> 17alpha-Hydroxyprogesterone. 17alpha-Hydroxypregnenolone + NAD+ <=> 17alpha-Hydroxyprogesterone + NADH + H+ (R03327, EC 1.1.1.145, 5.3.3.1). Catalysed by 3beta-hydroxy-Delta5-steroid dehydrogenase / steroid Delta-isomerase: 109702728, 109702729.
3. 17alpha-Hydroxyprogesterone <=> 5alpha-Pregnan-17alpha-ol-3,20-dione. 5alpha-Pregnan-17alpha-ol-3,20-dione + NADP+ <=> 17alpha-Hydroxyprogesterone + NADPH + H+ (R13215, EC 1.3.1.22). Catalysed by 3-oxo-5-alpha-steroid 4-dehydrogenase 1: Srd5a1 (109693823).
4. 5alpha-Pregnan-17alpha-ol-3,20-dione <=> 5alpha-Pregnane-3alpha,17alpha-diol-20-one. 5alpha-Pregnan-17alpha-ol-3,20-dione + NADH + H+ <=> 5alpha-Pregnane-3alpha,17alpha-diol-20-one + NAD+ (R13216, EC 1.1.1.239). Catalysed by 17beta-estradiol 17-dehydrogenase / all-trans-retinol dehydrogenase (NAD+) / 3alpha(17beta)-hydroxysteroid dehydrogenase (NAD+): Hsd17b6 (109686095).
5. 5alpha-Pregnane-3alpha,17alpha-diol-20-one <=> Androsterone. 5alpha-Pregnane-3alpha,17alpha-diol-20-one + [Reduced NADPH---hemoprotein reductase] + Oxygen <=> Androsterone + Acetate + [Oxidized NADPH---hemoprotein reductase] + H2O (R13218, EC 1.14.14.32). Catalysed by steroid 17alpha-monooxygenase / 17alpha-hydroxyprogesterone deacetylase: Cyp17a1.
6. Androsterone <=> Androstan-3alpha,17beta-diol. Androstan-3alpha,17beta-diol + NAD+ <=> Androsterone + NADH + H+ (R13039, EC 1.1.1.51, 1.1.1.-). Catalysed by aldo-keto reductase family 1 member C3: 109678869, 109680334, 109680990; hydroxysteroid 17beta dehydrogenase 11: Hsd17b11 (109701352). Alternatively: Androsterone + NADPH + H+ <=> Androstan-3alpha,17beta-diol + NADP+ (R13219, EC 1.1.1.51, 1.1.1.64). Catalysed by aldo-keto reductase family 1 member C3: 109678869, 109680334, 109680990; testosterone 17beta-dehydrogenase (NADP+): Hsd17b3 (109683204).
7. Androstan-3alpha,17beta-diol <=> Dihydrotestosterone. Androstan-3alpha,17beta-diol + NAD+ <=> Dihydrotestosterone + NADH + H+ (R04330, EC 1.1.1.239, 1.1.1.-). Catalysed by 17beta-estradiol 17-dehydrogenase / all-trans-retinol dehydrogenase (NAD+) / 3alpha(17beta)-hydroxysteroid dehydrogenase (NAD+): Hsd17b6; 11-cis-retinol dehydrogenase / 3alpha-hydroxysteroid dehydrogenase: Rdh5 (109696229); retinol dehydrogenase / 3alpha-hydroxysteroid dehydrogenase: Dhrs9 (109689217).

## Ubiquinone biosynthesis, eukaryotes, 4-hydroxybenzoate + polyprenyl-PP => ubiquinone (module M00128, complete in this genome)
1. 4-Hydroxybenzoate + all-trans-Polyprenyl diphosphate <=> 4-Hydroxy-3-polyprenylbenzoate. all-trans-Polyprenyl diphosphate + 4-Hydroxybenzoate <=> 4-Hydroxy-3-polyprenylbenzoate + Diphosphate (R05000, EC 2.5.1.39). Catalysed by 4-hydroxybenzoate polyprenyltransferase: Coq2 (109683308).
2. 4-Hydroxy-3-polyprenylbenzoate <=> 3,4-Dihydroxy-5-polyprenylbenzoate. 4-Hydroxy-3-polyprenylbenzoate + 2 Reduced [2Fe-2S] ferredoxin + Oxygen + 2 H+ <=> 3,4-Dihydroxy-5-polyprenylbenzoate + 2 Oxidized [2Fe-2S] ferredoxin + H2O (R08770, EC 1.14.15.45). Catalysed by 4-hydroxy-3-polyprenylbenzoate 5-hydroxylase / 2-methoxy-6-polyprenylphenol 4-hydroxylase: Coq6 (109688403).
3. 3,4-Dihydroxy-5-polyprenylbenzoate <=> 3-Methoxy-4-hydroxy-5-polyprenylbenzoate. 3,4-Dihydroxy-5-polyprenylbenzoate + S-Adenosyl-L-methionine <=> 3-Methoxy-4-hydroxy-5-polyprenylbenzoate + S-Adenosyl-L-homocysteine (R08771, EC 2.1.1.114). Catalysed by polyprenyldihydroxybenzoate methyltransferase / 3-demethylubiquinol 3-O-methyltransferase: Coq3 (109695058).
4. 3-Methoxy-4-hydroxy-5-polyprenylbenzoate <=> 2-Polyprenyl-6-methoxyphenol. 3-Methoxy-4-hydroxy-5-polyprenylbenzoate <=> 2-Polyprenyl-6-methoxyphenol + CO2 (R08772, EC 4.1.1.130). Catalysed by 4-hydroxy-3-methoxy-5-polyprenylbenzoate decarboxylase: Coq4 (109686798).
5. 2-Polyprenyl-6-methoxyphenol <=> 2-Methoxy-6-all-trans-polyprenyl-1,4-benzoquinol. 2-Polyprenyl-6-methoxyphenol + 2 Reduced [2Fe-2S] ferredoxin + Oxygen + 2 H+ <=> 2-Methoxy-6-all-trans-polyprenyl-1,4-benzoquinol + 2 Oxidized [2Fe-2S] ferredoxin + H2O (R13426, EC 1.14.15.46). Catalysed by 4-hydroxy-3-polyprenylbenzoate 5-hydroxylase / 2-methoxy-6-polyprenylphenol 4-hydroxylase: Coq6.
6. 2-Methoxy-6-all-trans-polyprenyl-1,4-benzoquinol <=> 5-Methoxy-2-methyl-3-(all-trans-polyprenyl)benzene-1,4-diol. S-Adenosyl-L-methionine + 2-Methoxy-6-all-trans-polyprenyl-1,4-benzoquinol <=> S-Adenosyl-L-homocysteine + 5-Methoxy-2-methyl-3-(all-trans-polyprenyl)benzene-1,4-diol (R09737, EC 2.1.1.201). Catalysed by 2-methoxy-6-polyprenyl-1,4-benzoquinol methylase: Coq5 (109696159).
7. 5-Methoxy-2-methyl-3-(all-trans-polyprenyl)benzene-1,4-diol => 2-Polyprenyl-3-methyl-6-methoxy-1,4-benzoquinone. Reaction R13456. No gene is listed for this step.
8. 2-Polyprenyl-3-methyl-6-methoxy-1,4-benzoquinone <=> 2-Polyprenyl-3-methyl-5-hydroxy-6-methoxy-1,4-benzoquinone. 2-Polyprenyl-3-methyl-6-methoxy-1,4-benzoquinone + NADH + Oxygen <=> 2-Polyprenyl-3-methyl-5-hydroxy-6-methoxy-1,4-benzoquinone + NAD+ + H2O (R13408, EC 1.14.13.253). Catalysed by 3-demethoxyubiquinone 3-hydroxylase (NADH): Coq7 (109684162).
9. 2-Polyprenyl-3-methyl-5-hydroxy-6-methoxy-1,4-benzoquinone <=> Ubiquinone. 2-Polyprenyl-3-methyl-5-hydroxy-6-methoxy-1,4-benzoquinone + S-Adenosyl-L-methionine <=> Ubiquinone + S-Adenosyl-L-homocysteine (R08781, EC 2.1.1.64). Catalysed by polyprenyldihydroxybenzoate methyltransferase / 3-demethylubiquinol 3-O-methyltransferase: Coq3.

## Ascorbate biosynthesis, animals, glucose-1P => ascorbate (module M00129, complete in this genome)
1. D-Glucose 1-phosphate <=> UDP-glucose. UTP + D-Glucose 1-phosphate <=> Diphosphate + UDP-glucose (R00289, EC 2.7.7.9). Catalysed by UTP--glucose-1-phosphate uridylyltransferase: Ugp2 (109685037).
2. UDP-glucose <=> UDP-glucuronate. Reaction R00286 (Ugdh), as in step 1 of module M00014.
3. UDP-glucuronate <=> beta-D-Glucuronoside. Reaction R01383 (109674726, 109674816, 109695972, 109702104, 109702983, 109703160, 109703165), as in step 2 of module M00014.
4. beta-D-Glucuronoside <=> D-Glucuronate. Reaction R01478 (Gusb, Kl), as in step 3 of module M00014.
5. D-Glucuronate <=> L-Gulonate. Reaction R01481 (Akr1a1), as in step 4 of module M00014.
6. L-Gulonate <=> L-Gulono-1,4-lactone. L-Gulono-1,4-lactone + H2O <=> L-Gulonate (R02933, EC 3.1.1.17). Catalysed by gluconolactonase: 109675701, Rgn (109685603), 109692107.
7. L-Gulono-1,4-lactone => Ascorbate. L-Gulono-1,4-lactone + Oxygen <=> L-xylo-Hexulonolactone + Hydrogen peroxide (R03184, EC 1.1.3.8). Catalysed by L-gulonolactone oxidase: 109692534. Then: Ascorbate <=> L-xylo-Hexulonolactone (R00647). Non-enzymatic. Alternatively: L-Gulono-1,4-lactone + Oxygen <=> Ascorbate + Hydrogen peroxide (R10053, EC 1.1.3.8). Catalysed by L-gulonolactone oxidase: 109692534.

## Tryptophan metabolism, tryptophan => kynurenine => 2-aminomuconate (module M00038, complete in this genome)
1. L-Tryptophan <=> L-Formylkynurenine. Reaction R00678 (Tdo2, Ido1, Ido2), as in step 1 of module M00912.
2. L-Formylkynurenine <=> L-Kynurenine. Reaction R01959 (Afmid), as in step 2 of module M00912.
3. L-Kynurenine <=> 3-Hydroxy-L-kynurenine. Reaction R01960 (Kmo), as in step 3 of module M00912.
4. 3-Hydroxy-L-kynurenine <=> 3-Hydroxyanthranilate. Reaction R02668 (Kynu), as in step 4 of module M00912.
